# Metabolic pathways - Neisseria gonorrhoeae NCCP11945 (part 3 of 5)
KEGG pathway ngk01100
Organism: Neisseria gonorrhoeae NCCP11945 (Prokaryotes > Bacteria > Betaproteobacteria > Neisseria)
Genes are placed on KEGG's reference pathway by orthology. The organism may not use every step.

UDP-MurNAc biosynthesis, anhMurNAc => UDP-MurNAc (module M00996, complete in this genome):
Step 2: N-Acetylmuramic acid 6-phosphate <=> N-Acetylmuramate. N-Acetylmuramic acid 6-phosphate + H2O <=> N-Acetylmuramate + Orthophosphate (R11785, EC 3.1.3.105). Catalysed by N-acetyl-D-muramate 6-phosphate phosphatase: NGK_0334.
Step 3: N-Acetylmuramate <=> N-Acetylmuramic acid alpha-1-phosphate. N-Acetylmuramate + ATP <=> N-Acetylmuramic acid alpha-1-phosphate + ADP (R11024, EC 2.7.1.221). Catalysed by N-acetylmuramate 1-kinase: NGK_2115.
Step 4: N-Acetylmuramic acid alpha-1-phosphate <=> UDP-N-acetylmuramate. N-Acetylmuramic acid alpha-1-phosphate + UTP <=> UDP-N-acetylmuramate + Diphosphate (R11025, EC 2.7.7.99). Catalysed by N-acetyl-alpha-D-muramate 1-phosphate uridylyltransferase: NGK_0084.

Phenylalanine biosynthesis, chorismate => phenylpyruvate => phenylalanine (module M00024, complete in this genome):
Step 1: Chorismate <=> Prephenate (R01715, EC 5.4.99.5). Catalysed by chorismate mutase / prephenate dehydratase: NGK_1792.
Step 2: Prephenate <=> Phenylpyruvate. Prephenate <=> Phenylpyruvate + H2O + CO2 (R01373, EC 4.2.1.51). Catalysed by chorismate mutase / prephenate dehydratase: NGK_1792.
Step 3: Phenylpyruvate <=> L-Phenylalanine. L-Phenylalanine + 2-Oxoglutarate <=> Phenylpyruvate + L-Glutamate (R00694, EC 2.6.1.1, 2.6.1.57, 2.6.1.9). Catalysed by aspartate aminotransferase: NGK_1713; histidinol-phosphate aminotransferase: NGK_0266; aromatic-amino-acid transaminase: NGK_1554.

Tyrosine biosynthesis, chorismate => HPP => tyrosine (module M00025, complete in this genome):
Step 1: Chorismate <=> Prephenate. Reaction R01715 (NGK_1792), as in step 1 of module M00024.
Step 2: Prephenate <=> 3-(4-Hydroxyphenyl)pyruvate. Prephenate + NAD+ <=> 3-(4-Hydroxyphenyl)pyruvate + CO2 + NADH + H+ (R01728, EC 1.3.1.12). Catalysed by prephenate dehydrogenase: NGK_1801.
Step 3: 3-(4-Hydroxyphenyl)pyruvate <=> L-Tyrosine. L-Tyrosine + 2-Oxoglutarate <=> 3-(4-Hydroxyphenyl)pyruvate + L-Glutamate (R00734, EC 2.6.1.1, 2.6.1.57, 2.6.1.9). Catalysed by aspartate aminotransferase: NGK_1713; histidinol-phosphate aminotransferase: NGK_0266; aromatic-amino-acid transaminase: NGK_1554.

Proline biosynthesis, glutamate => proline (module M00015, complete in this genome):
Step 1: L-Glutamate <=> L-Glutamyl 5-phosphate. ATP + L-Glutamate <=> ADP + L-Glutamyl 5-phosphate (R00239, EC 2.7.2.11). Catalysed by glutamate 5-kinase: NGK_0957, NGK_0958.
Step 2: L-Glutamyl 5-phosphate <=> L-Glutamate 5-semialdehyde. L-Glutamate 5-semialdehyde + Orthophosphate + NADP+ <=> L-Glutamyl 5-phosphate + NADPH + H+ (R03313, EC 1.2.1.41). Catalysed by glutamate-5-semialdehyde dehydrogenase: NGK_0956.
Step 3: L-Glutamate 5-semialdehyde <=> (S)-1-Pyrroline-5-carboxylate. L-Glutamate 5-semialdehyde <=> (S)-1-Pyrroline-5-carboxylate + H2O (R03314). Non-enzymatic.
Step 4: (S)-1-Pyrroline-5-carboxylate <=> L-Proline. L-Proline + NADP+ <=> (S)-1-Pyrroline-5-carboxylate + NADPH + H+ (R01251, EC 1.5.1.2). Catalysed by pyrroline-5-carboxylate reductase: NGK_2352.

UDP-Glc biosynthesis, Glc => UDP-Glc (module M00549, complete in this genome):
Step 1: alpha-D-Glucose <=> alpha-D-Glucose 6-phosphate. ATP + alpha-D-Glucose <=> ADP + alpha-D-Glucose 6-phosphate (R01786, EC 2.7.1.2). Catalysed by glucokinase: NGK_1172.
Step 2: alpha-D-Glucose 6-phosphate <=> D-Glucose 1-phosphate. D-Glucose 1-phosphate <=> alpha-D-Glucose 6-phosphate (R00959, EC 5.4.2.2). Catalysed by phosphomannomutase / phosphoglucomutase: NGK_0533.
Step 3: D-Glucose 1-phosphate <=> UDP-glucose. UTP + D-Glucose 1-phosphate <=> Diphosphate + UDP-glucose (R00289, EC 2.7.7.9). Catalysed by UTP--glucose-1-phosphate uridylyltransferase: NGK_0355.

Phosphatidylethanolamine (PE) biosynthesis, PA => PS => PE (module M00093, complete in this genome):
Step 1: Phosphatidate <=> CDP-diacylglycerol. CTP + Phosphatidate <=> Diphosphate + CDP-diacylglycerol (R01799, EC 2.7.7.41). Catalysed by phosphatidate cytidylyltransferase: NGK_2476.
Step 2: CDP-diacylglycerol <=> Phosphatidylserine. CDP-diacylglycerol + L-Serine <=> CMP + Phosphatidylserine (R01800, EC 2.7.8.8). Catalysed by CDP-diacylglycerol---serine O-phosphatidyltransferase: NGK_1333.
Step 3: Phosphatidylserine <=> Phosphatidylethanolamine. Phosphatidylserine <=> Phosphatidylethanolamine + CO2 (R02055, EC 4.1.1.65). Catalysed by phosphatidylserine decarboxylase: NGK_0310.

Arginine biosynthesis, ornithine => arginine (module M00844, complete in this genome):
Step 1: Carbamoyl phosphate + L-Ornithine <=> L-Citrulline. Carbamoyl phosphate + L-Ornithine <=> Orthophosphate + L-Citrulline (R01398, EC 2.1.3.3). Catalysed by ornithine carbamoyltransferase: NGK_0277.
Step 2: L-Citrulline + L-Aspartate <=> N-(L-Arginino)succinate. ATP + L-Citrulline + L-Aspartate <=> AMP + Diphosphate + N-(L-Arginino)succinate (R01954, EC 6.3.4.5). Catalysed by argininosuccinate synthase: NGK_2284.
Step 3: N-(L-Arginino)succinate <=> L-Arginine + Fumarate. N-(L-Arginino)succinate <=> Fumarate + L-Arginine (R01086, EC 4.3.2.1). Catalysed by argininosuccinate lyase: NGK_0353, NGK_0354.

Cysteine biosynthesis, serine => cysteine (module M00021, complete in this genome):
Step 1: L-Serine <=> O-Acetyl-L-serine. L-Serine + Acetyl-CoA <=> O-Acetyl-L-serine + CoA (R00586, EC 2.3.1.30). Catalysed by serine O-acetyltransferase: NGK_1679.
Step 2: O-Acetyl-L-serine + Hydrogen sulfide <=> L-Cysteine. O-Acetyl-L-serine + Hydrogen sulfide <=> L-Cysteine + Acetate (R00897, EC 2.5.1.47). Catalysed by cysteine synthase: NGK_0494.

Glutathione biosynthesis, glutamate => glutathione (module M00118, complete in this genome):
Step 1: L-Glutamate <=> gamma-L-Glutamyl-L-cysteine. ATP + L-Glutamate + L-Cysteine <=> ADP + Orthophosphate + gamma-L-Glutamyl-L-cysteine (R00894, EC 6.3.2.2). Catalysed by glutamate---cysteine ligase: NGK_1226.
Step 2: gamma-L-Glutamyl-L-cysteine <=> Glutathione. ATP + gamma-L-Glutamyl-L-cysteine + Glycine <=> ADP + Orthophosphate + Glutathione (R00497, EC 6.3.2.3). Catalysed by glutathione synthase: NGK_0295.

Phosphate acetyltransferase-acetate kinase pathway, acetyl-CoA => acetate (module M00579, complete in this genome):
Step 1: Acetyl-CoA <=> Acetyl phosphate. Acetyl-CoA + Orthophosphate <=> CoA + Acetyl phosphate (R00230, EC 2.3.1.8). Catalysed by phosphate acetyltransferase: NGK_0347.
Step 2: Acetyl phosphate <=> Acetate. ATP + Acetate <=> ADP + Acetyl phosphate (R00315, EC 2.7.2.1). Catalysed by acetate kinase: NGK_0817, NGK_1807.

Proline degradation, proline => glutamate (module M00970, complete in this genome):
Step 1: L-Proline <=> (S)-1-Pyrroline-5-carboxylate. L-Proline + Quinone <=> (S)-1-Pyrroline-5-carboxylate + Hydroquinone (R01253, EC 1.5.5.2). Catalysed by RHH-type transcriptional regulator, proline utilization regulon repressor / proline dehydrogenase / delta 1-pyrroline-5-carboxylate dehydrogenase: NGK_1846.
Step 2: (S)-1-Pyrroline-5-carboxylate <=> L-Glutamate 5-semialdehyde. L-Glutamate 5-semialdehyde <=> (S)-1-Pyrroline-5-carboxylate + H2O (R03314). Non-enzymatic.
Step 3: L-Glutamate 5-semialdehyde <=> L-Glutamate. L-Glutamate 5-semialdehyde + NADP+ + H2O <=> L-Glutamate + NADPH + H+ (R13148, EC 1.2.1.88). Catalysed by RHH-type transcriptional regulator, proline utilization regulon repressor / proline dehydrogenase / delta 1-pyrroline-5-carboxylate dehydrogenase: NGK_1846.

Reductive pentose phosphate cycle (Calvin cycle) (module M00165, partly present):
Step 1: CO2 + D-Ribulose 1,5-bisphosphate <=> 3-Phospho-D-glycerate. Reaction R00024. No gene is listed for this step.
Step 2: 3-Phospho-D-glycerate <=> 3-Phospho-D-glyceroyl phosphate. Reaction R01512 (NGK_2334), as in step 3 of module M00002.
Step 3: 3-Phospho-D-glyceroyl phosphate <=> D-Glyceraldehyde 3-phosphate. Reaction R01061 (NGK_2321, NGK_2498), as in step 2 of module M00002.
Step 4: D-Glyceraldehyde 3-phosphate <=> Glycerone phosphate. Reaction R01015 (NGK_0023), as in step 1 of module M00002.
Step 5: D-Glyceraldehyde 3-phosphate + Glycerone phosphate <=> D-Fructose 1,6-bisphosphate. D-Fructose 1,6-bisphosphate <=> Glycerone phosphate + D-Glyceraldehyde 3-phosphate (R01068, EC 4.1.2.13). Catalysed by fructose-bisphosphate aldolase, class II: NGK_0042.
Step 6: D-Fructose 1,6-bisphosphate <=> D-Fructose 6-phosphate. D-Fructose 1,6-bisphosphate + H2O <=> D-Fructose 6-phosphate + Orthophosphate (R00762, EC 3.1.3.11). Catalysed by fructose-1,6-bisphosphatase I: NGK_0944.
Step 7: D-Fructose 6-phosphate + D-Glyceraldehyde 3-phosphate <=> D-Erythrose 4-phosphate + D-Xylulose 5-phosphate. Reaction R01067 (NGK_0759), as in step 8 of module M00004.
Step 8: D-Erythrose 4-phosphate + Glycerone phosphate <=> Sedoheptulose 1,7-bisphosphate. Sedoheptulose 1,7-bisphosphate <=> Glycerone phosphate + D-Erythrose 4-phosphate (R01829, EC 4.1.2.13). Catalysed by fructose-bisphosphate aldolase, class II: NGK_0042.
Step 9: From the product of step 7: D-Erythrose 4-phosphate + D-Fructose 6-phosphate <=> Sedoheptulose 7-phosphate + D-Glyceraldehyde 3-phosphate. Reaction R08575 (NGK_1913), as in step 7 of module M00004.
Step 10: From the product of step 8: Sedoheptulose 1,7-bisphosphate <=> Sedoheptulose 7-phosphate. Reaction R01845. No gene is listed for this step.
Step 11: Sedoheptulose 7-phosphate + D-Glyceraldehyde 3-phosphate <=> D-Ribose 5-phosphate + D-Xylulose 5-phosphate. Reaction R01641 (NGK_0759), as in step 6 of module M00004.
Step 12: D-Ribose 5-phosphate <=> D-Ribulose 5-phosphate. Reaction R01056 (NGK_0826), as in step 5 of module M00004.
Step 13: From the product of step 11: D-Xylulose 5-phosphate <=> D-Ribulose 5-phosphate. Reaction R01529 (NGK_1119), as in step 4 of module M00004.
Step 14: D-Ribulose 5-phosphate <=> D-Ribulose 1,5-bisphosphate. Reaction R01523. No gene is listed for this step.

KDO2-lipid A biosynthesis, Raetz pathway, LpxL-LpxM type (module M00060, partly present):
Step 1: UDP-N-acetyl-alpha-D-glucosamine <=> UDP-3-O-(3-hydroxytetradecanoyl)-N-acetylglucosamine. (3R)-3-Hydroxytetradecanoyl-[acyl-carrier protein] + UDP-N-acetyl-alpha-D-glucosamine <=> Acyl-carrier protein + UDP-3-O-(3-hydroxytetradecanoyl)-N-acetylglucosamine (R04567, EC 2.3.1.129). Catalysed by UDP-N-acetylglucosamine acyltransferase: NGK_2468.
Step 2: UDP-3-O-(3-hydroxytetradecanoyl)-N-acetylglucosamine <=> UDP-3-O-(3-hydroxytetradecanoyl)-D-glucosamine. UDP-3-O-(3-hydroxytetradecanoyl)-N-acetylglucosamine + H2O <=> UDP-3-O-(3-hydroxytetradecanoyl)-D-glucosamine + Acetate (R04587, EC 3.5.1.108). Catalysed by UDP-3-O-[3-hydroxymyristoyl] N-acetylglucosamine deacetylase: NGK_2163.
Step 3: UDP-3-O-(3-hydroxytetradecanoyl)-D-glucosamine <=> UDP-2,3-bis(3-hydroxytetradecanoyl)glucosamine. UDP-3-O-(3-hydroxytetradecanoyl)-D-glucosamine + (3R)-3-Hydroxytetradecanoyl-[acyl-carrier protein] <=> UDP-2,3-bis(3-hydroxytetradecanoyl)glucosamine + Acyl-carrier protein (R04550, EC 2.3.1.191). Catalysed by UDP-3-O-[3-hydroxymyristoyl] glucosamine N-acyltransferase: NGK_2471.
Step 4: UDP-2,3-bis(3-hydroxytetradecanoyl)glucosamine <=> Lipid X. UDP-2,3-bis(3-hydroxytetradecanoyl)glucosamine + H2O <=> UMP + Lipid X (R04549, EC 3.6.1.54). Catalysed by UDP-2,3-diacylglucosamine hydrolase: NGK_1708.
Step 5: UDP-2,3-bis(3-hydroxytetradecanoyl)glucosamine + Lipid X <=> Lipid A disaccharide. UDP-2,3-bis(3-hydroxytetradecanoyl)glucosamine + Lipid X <=> UDP + Lipid A disaccharide (R04606, EC 2.4.1.182). Catalysed by lipid-A-disaccharide synthase: NGK_2492.
Step 6: Lipid A disaccharide <=> 2,3,2'3'-Tetrakis(3-hydroxytetradecanoyl)-D-glucosaminyl-1,6-beta-D-glucosamine 1,4'-bisphosphate. ATP + Lipid A disaccharide <=> ADP + 2,3,2'3'-Tetrakis(3-hydroxytetradecanoyl)-D-glucosaminyl-1,6-beta-D-glucosamine 1,4'-bisphosphate (R04657, EC 2.7.1.130). Catalysed by tetraacyldisaccharide 4'-kinase: NGK_0376.
Step 7: 2,3,2'3'-Tetrakis(3-hydroxytetradecanoyl)-D-glucosaminyl-1,6-beta-D-glucosamine 1,4'-bisphosphate <=> 3-Deoxy-D-manno-octulosonyl-lipid IV(A). 2,3,2'3'-Tetrakis(3-hydroxytetradecanoyl)-D-glucosaminyl-1,6-beta-D-glucosamine 1,4'-bisphosphate + CMP-3-deoxy-D-manno-octulosonate <=> 3-Deoxy-D-manno-octulosonyl-lipid IV(A) + CMP (R04658, EC 2.4.99.12). Catalysed by 3-deoxy-D-manno-octulosonic-acid transferase: NGK_2338.
Step 8: 3-Deoxy-D-manno-octulosonyl-lipid IV(A) <=> KDO2-lipid IVA. 3-Deoxy-D-manno-octulosonyl-lipid IV(A) + CMP-3-deoxy-D-manno-octulosonate <=> KDO2-lipid IVA + CMP (R05074, EC 2.4.99.13). Catalysed by 3-deoxy-D-manno-octulosonic-acid transferase: NGK_2338.
Step 9: KDO2-lipid IVA <=> Lauroyl-KDO2-lipid IV(A). Dodecanoyl-[acyl-carrier protein] + KDO2-lipid IVA <=> Lauroyl-KDO2-lipid IV(A) + Acyl-carrier protein (R05146, EC 2.3.1.241). Catalysed by Kdo2-lipid IVA lauroyltransferase/acyltransferase: NGK_0148, NGK_0206.
Step 10: Lauroyl-KDO2-lipid IV(A) <=> KDO2-lipid A. Reaction R05075. No gene is listed for this step.

Riboflavin biosynthesis, plants and bacteria, GTP => riboflavin/FMN/FAD (module M00125, partly present):
Step 1: GTP <=> 2,5-Diamino-6-(5-phospho-D-ribosylamino)pyrimidin-4(3H)-one. GTP + 4 H2O <=> Formate + 2,5-Diamino-6-(5-phospho-D-ribosylamino)pyrimidin-4(3H)-one + 2 Orthophosphate (R00425, EC 3.5.4.25). Catalysed by GTP cyclohydrolase II: NGK_1475; 3,4-dihydroxy 2-butanone 4-phosphate synthase / GTP cyclohydrolase II: NGK_1194.
Step 2: 2,5-Diamino-6-(5-phospho-D-ribosylamino)pyrimidin-4(3H)-one <=> 5-Amino-6-(5'-phosphoribosylamino)uracil. 2,5-Diamino-6-(5-phospho-D-ribosylamino)pyrimidin-4(3H)-one + H2O <=> 5-Amino-6-(5'-phosphoribosylamino)uracil + Ammonia (R03459, EC 3.5.4.26). Catalysed by diaminohydroxyphosphoribosylaminopyrimidine deaminase / 5-amino-6-(5-phosphoribosylamino)uracil reductase: NGK_0126.
Step 3: 5-Amino-6-(5'-phosphoribosylamino)uracil <=> 5-Amino-6-(5'-phospho-D-ribitylamino)uracil. 5-Amino-6-(5'-phospho-D-ribitylamino)uracil + NADP+ <=> 5-Amino-6-(5'-phosphoribosylamino)uracil + NADPH + H+ (R03458, EC 1.1.1.193). Catalysed by diaminohydroxyphosphoribosylaminopyrimidine deaminase / 5-amino-6-(5-phosphoribosylamino)uracil reductase: NGK_0126.
Step 4: 5-Amino-6-(5'-phospho-D-ribitylamino)uracil <=> 5-Amino-6-(1-D-ribitylamino)uracil. Reaction R07280. No gene is listed for this step.
Step 5: New starting compound: D-Ribulose 5-phosphate <=> L-3,4-Dihydroxybutan-2-one 4-phosphate. D-Ribulose 5-phosphate <=> L-3,4-Dihydroxybutan-2-one 4-phosphate + Formate (R07281, EC 4.1.99.12). Catalysed by 3,4-dihydroxy 2-butanone 4-phosphate synthase / GTP cyclohydrolase II: NGK_1194.
Step 6: 5-Amino-6-(1-D-ribitylamino)uracil + L-3,4-Dihydroxybutan-2-one 4-phosphate <=> 6,7-Dimethyl-8-(D-ribityl)lumazine. 5-Amino-6-(1-D-ribitylamino)uracil + L-3,4-Dihydroxybutan-2-one 4-phosphate <=> 6,7-Dimethyl-8-(D-ribityl)lumazine + 2 H2O + Orthophosphate (R04457, EC 2.5.1.78). Catalysed by 6,7-dimethyl-8-ribityllumazine synthase: NGK_0394.
Step 7: 6,7-Dimethyl-8-(D-ribityl)lumazine <=> Riboflavin. 2 6,7-Dimethyl-8-(D-ribityl)lumazine <=> Riboflavin + 5-Amino-6-(1-D-ribitylamino)uracil (R00066, EC 2.5.1.9). Catalysed by riboflavin synthase: NGK_1122.
Step 8: Riboflavin <=> FMN. ATP + Riboflavin <=> ADP + FMN (R00549, EC 2.7.1.26). Catalysed by riboflavin kinase / FMN adenylyltransferase: NGK_0098.
Step 9: FMN <=> FAD. ATP + FMN <=> Diphosphate + FAD (R00161, EC 2.7.7.2). Catalysed by riboflavin kinase / FMN adenylyltransferase: NGK_0098.

Methionine biosynthesis, aspartate => homoserine => methionine (module M00017, partly present):
Step 1: L-Aspartate <=> 4-Phospho-L-aspartate. Reaction R00480 (NGK_0840), as in step 1 of module M00016.
Step 2: 4-Phospho-L-aspartate <=> L-Aspartate 4-semialdehyde. Reaction R02291 (NGK_2243), as in step 2 of module M00016.
Step 3: L-Aspartate 4-semialdehyde <=> L-Homoserine. Reaction R01773 (NGK_1097), as in step 3 of module M00018. Alternatively: Reaction R01775 (NGK_1097), as in step 3 of module M00018.
Step 4: L-Homoserine <=> O-Succinyl-L-homoserine. Succinyl-CoA + L-Homoserine <=> CoA + O-Succinyl-L-homoserine (R01777, EC 2.3.1.46). Catalysed by homoserine O-acetyltransferase/O-succinyltransferase: NGK_0866.
Step 5: O-Succinyl-L-homoserine <=> L-Cystathionine. O-Succinyl-L-homoserine + L-Cysteine <=> L-Cystathionine + Succinate (R03260, EC 2.5.1.48). Catalysed by cystathionine gamma-synthase: NGK_0546.
Step 6: From the product of step 3: L-Homoserine <=> O-Phospho-L-homoserine. Reaction R01771 (NGK_2537), as in step 4 of module M00018.
Step 7: O-Phospho-L-homoserine <=> L-Cystathionine. Reaction R13363. No gene is listed for this step.
Step 8: L-Cystathionine <=> L-Homocysteine. Reaction R01286. No gene is listed for this step.
Step 9: L-Homocysteine <=> L-Methionine. 5-Methyltetrahydropteroyltri-L-glutamate + L-Homocysteine <=> Tetrahydropteroyltri-L-glutamate + L-Methionine (R04405, EC 2.1.1.14). Catalysed by 5-methyltetrahydropteroyltriglutamate--homocysteine methyltransferase: NGK_0871.

C5 isoprenoid biosynthesis, non-mevalonate pathway (module M00096, partly present):
Step 1: D-Glyceraldehyde 3-phosphate + Pyruvate <=> 1-Deoxy-D-xylulose 5-phosphate. Pyruvate + D-Glyceraldehyde 3-phosphate <=> 1-Deoxy-D-xylulose 5-phosphate + CO2 (R05636, EC 2.2.1.7). Catalysed by 1-deoxy-D-xylulose-5-phosphate synthase: NGK_0044.
Step 2: 1-Deoxy-D-xylulose 5-phosphate <=> 2-C-Methyl-D-erythritol 4-phosphate. 2-C-Methyl-D-erythritol 4-phosphate + NADP+ <=> 1-Deoxy-D-xylulose 5-phosphate + NADPH + H+ (R05688, EC 1.1.1.267). Catalysed by 1-deoxy-D-xylulose-5-phosphate reductoisomerase: NGK_2475.
Step 3: 2-C-Methyl-D-erythritol 4-phosphate <=> 4-(Cytidine 5'-diphospho)-2-C-methyl-D-erythritol. 2-C-Methyl-D-erythritol 4-phosphate + CTP <=> 4-(Cytidine 5'-diphospho)-2-C-methyl-D-erythritol + Diphosphate (R05633, EC 2.7.7.60). Catalysed by 2-C-methyl-D-erythritol 4-phosphate cytidylyltransferase: NGK_0824.
Step 4: 4-(Cytidine 5'-diphospho)-2-C-methyl-D-erythritol <=> 2-Phospho-4-(cytidine 5'-diphospho)-2-C-methyl-D-erythritol. 4-(Cytidine 5'-diphospho)-2-C-methyl-D-erythritol + ATP <=> 2-Phospho-4-(cytidine 5'-diphospho)-2-C-methyl-D-erythritol + ADP (R05634, EC 2.7.1.148). Catalysed by 4-diphosphocytidyl-2-C-methyl-D-erythritol kinase: NGK_0610.
Step 5: 2-Phospho-4-(cytidine 5'-diphospho)-2-C-methyl-D-erythritol <=> 2-C-Methyl-D-erythritol 2,4-cyclodiphosphate. 2-Phospho-4-(cytidine 5'-diphospho)-2-C-methyl-D-erythritol <=> 2-C-Methyl-D-erythritol 2,4-cyclodiphosphate + CMP (R05637, EC 4.6.1.12). Catalysed by 2-C-methyl-D-erythritol 2,4-cyclodiphosphate synthase: NGK_0825.
Step 6: 2-C-Methyl-D-erythritol 2,4-cyclodiphosphate <=> 1-Hydroxy-2-methyl-2-butenyl 4-diphosphate. 2-C-Methyl-D-erythritol 2,4-cyclodiphosphate + 2 Reduced ferredoxin <=> 1-Hydroxy-2-methyl-2-butenyl 4-diphosphate + H2O + 2 Oxidized ferredoxin (R08689, EC 1.17.7.1). Catalysed by (E)-4-hydroxy-3-methylbut-2-enyl-diphosphate synthase: NGK_1324. Alternatively: 1-Hydroxy-2-methyl-2-butenyl 4-diphosphate + H2O + Oxidized flavodoxin <=> 2-C-Methyl-D-erythritol 2,4-cyclodiphosphate + Reduced flavodoxin (R10859, EC 1.17.7.3). Catalysed by (E)-4-hydroxy-3-methylbut-2-enyl-diphosphate synthase: NGK_1324.
Step 7: 1-Hydroxy-2-methyl-2-butenyl 4-diphosphate <=> Isopentenyl diphosphate. 1-Hydroxy-2-methyl-2-butenyl 4-diphosphate + 2 Reduced ferredoxin + 2 H+ <=> Isopentenyl diphosphate + 2 Oxidized ferredoxin + H2O (R05884, EC 1.17.7.4). Catalysed by 4-hydroxy-3-methylbut-2-en-1-yl diphosphate reductase: NGK_0106.
Step 8: Isopentenyl diphosphate <=> Dimethylallyl diphosphate. Reaction R01123. No gene is listed for this step.

Reductive citrate cycle (Arnon-Buchanan cycle) (module M00173, partly present):
Step 1: Acetyl-CoA <=> Pyruvate. Reaction R01196 or R10866. No gene is listed for this step.
Step 2: Pyruvate <=> Phosphoenolpyruvate. ATP + Pyruvate + H2O <=> AMP + Phosphoenolpyruvate + Orthophosphate (R00199, EC 2.7.9.2). Catalysed by pyruvate, water dikinase: NGK_0330.
Step 3: Phosphoenolpyruvate <=> Oxaloacetate. Orthophosphate + Oxaloacetate <=> H2O + Phosphoenolpyruvate + CO2 (R00345, EC 4.1.1.31). Catalysed by phosphoenolpyruvate carboxylase: NGK_2216.
Step 4: Oxaloacetate <=> (S)-Malate. Reaction R00342. No gene is listed for this step.
Step 5: (S)-Malate <=> Fumarate. Reaction R01082 (NGK_2008, NGK_0758), as in step 9 of module M00009.
Step 6: Fumarate <=> Succinate. Reaction R02164 (NGK_0878, NGK_0879, NGK_0876, NGK_0877), as in step 8 of module M00009.
Step 7: Succinate <=> Succinyl-CoA. Reaction R00405 (NGK_0888, NGK_0887), as in step 7 of module M00009.
Step 8: Succinyl-CoA <=> 2-Oxoglutarate. Reaction R01197. No gene is listed for this step.
Step 9: 2-Oxoglutarate <=> Isocitrate. Reaction R00267 (NGK_0685), as in step 3 of module M00009.
Step 10: Isocitrate <=> cis-Aconitate. Reaction R01900 (NGK_0278), as in step 2 of module M00009.
Step 11: cis-Aconitate <=> Citrate. Reaction R01325 (NGK_0278), as in step 2 of module M00009.
Step 12: Citrate <=> (3S)-Citryl-CoA. Reaction R01322. No gene is listed for this step.
Step 13: (3S)-Citryl-CoA <=> Oxaloacetate + Acetyl-CoA. Reaction R00354. No gene is listed for this step.

Methylcitrate cycle (module M00982, partly present):
Step 1: Oxaloacetate + Propanoyl-CoA <=> 2-Methylcitrate. 2-Methylcitrate + CoA <=> Propanoyl-CoA + Oxaloacetate + H2O (R00931, EC 2.3.3.5). Catalysed by 2-methylcitrate synthase: NGK_1813.
Step 2: 2-Methylcitrate <=> 2-Methyl-trans-aconitate. 2-Methylcitrate <=> 2-Methyl-trans-aconitate + H2O (R11263, EC 4.2.1.117). Catalysed by 2-methylcitrate dehydratase (2-methyl-trans-aconitate forming): NGK_1810, NGK_1811.
Step 3: 2-Methyl-trans-aconitate <=> (Z)-But-2-ene-1,2,3-tricarboxylate. Reaction R11264. No gene is listed for this step.
Step 4: (Z)-But-2-ene-1,2,3-tricarboxylate <=> (2S,3R)-3-Hydroxybutane-1,2,3-tricarboxylate. (2S,3R)-3-Hydroxybutane-1,2,3-tricarboxylate <=> (Z)-But-2-ene-1,2,3-tricarboxylate + H2O (R04425, EC 4.2.1.99). Catalysed by aconitate hydratase 2 / 2-methylisocitrate dehydratase: NGK_0278.
Step 5: (2S,3R)-3-Hydroxybutane-1,2,3-tricarboxylate <=> Succinate. (2S,3R)-3-Hydroxybutane-1,2,3-tricarboxylate <=> Pyruvate + Succinate (R00409, EC 4.1.3.30). Catalysed by methylisocitrate lyase: NGK_1814.
Step 6: Succinate <=> Fumarate. Reaction R02164 (NGK_0878, NGK_0879, NGK_0876, NGK_0877), as in step 8 of module M00009.
Step 7: Fumarate <=> (S)-Malate. Reaction R01082 (NGK_2008, NGK_0758), as in step 9 of module M00009.
Step 8: (S)-Malate <=> Oxaloacetate. Reaction R00361 (NGK_2261), as in step 10 of module M00009.

Ubiquinone biosynthesis, prokaryotes, chorismate (+ polyprenyl-PP) => ubiquinol (module M00117, partly present):
Step 1: Chorismate <=> 4-Hydroxybenzoate. 4-Hydroxybenzoate + Pyruvate <=> Chorismate (R01302, EC 4.1.3.40). Catalysed by chorismate lyase: NGK_0459.
Step 2: 4-Hydroxybenzoate + all-trans-Polyprenyl diphosphate <=> 4-Hydroxy-3-polyprenylbenzoate. all-trans-Polyprenyl diphosphate + 4-Hydroxybenzoate <=> 4-Hydroxy-3-polyprenylbenzoate + Diphosphate (R05000, EC 2.5.1.39). Catalysed by 4-hydroxybenzoate polyprenyltransferase: NGK_0460.
Step 3: 4-Hydroxy-3-polyprenylbenzoate <=> 2-Polyprenylphenol. 2-Polyprenylphenol + CO2 <=> 4-Hydroxy-3-polyprenylbenzoate (R04985, EC 4.1.1.98). Catalysed by 4-hydroxy-3-polyprenylbenzoate decarboxylase: NGK_1573; flavin prenyltransferase: NGK_2616.
Step 4: 2-Polyprenylphenol <=> 2-Polyprenyl-6-hydroxyphenol. Reaction R08768. No gene is listed for this step.
Step 5: 2-Polyprenyl-6-hydroxyphenol <=> 2-Polyprenyl-6-methoxyphenol. 2-Polyprenyl-6-hydroxyphenol + S-Adenosyl-L-methionine <=> 2-Polyprenyl-6-methoxyphenol + S-Adenosyl-L-homocysteine (R08769, EC 2.1.1.222). Catalysed by 2-polyprenyl-6-hydroxyphenyl methylase / 3-demethylubiquinone-9 3-methyltransferase: NGK_2536.
Step 6: 2-Polyprenyl-6-methoxyphenol <=> 2-Methoxy-6-all-trans-polyprenyl-1,4-benzoquinol. Reaction R12658. No gene is listed for this step.
Step 7: 2-Methoxy-6-all-trans-polyprenyl-1,4-benzoquinol <=> 5-Methoxy-2-methyl-3-(all-trans-polyprenyl)benzene-1,4-diol. S-Adenosyl-L-methionine + 2-Methoxy-6-all-trans-polyprenyl-1,4-benzoquinol <=> S-Adenosyl-L-homocysteine + 5-Methoxy-2-methyl-3-(all-trans-polyprenyl)benzene-1,4-diol (R09737, EC 2.1.1.201). Catalysed by demethylmenaquinone methyltransferase / 2-methoxy-6-polyprenyl-1,4-benzoquinol methylase: NGK_0471.
Step 8: 5-Methoxy-2-methyl-3-(all-trans-polyprenyl)benzene-1,4-diol <=> 3-Demethylubiquinol. Reaction R12067. No gene is listed for this step.
Step 9: 3-Demethylubiquinol <=> Ubiquinol. S-Adenosyl-L-methionine + 3-Demethylubiquinol <=> S-Adenosyl-L-homocysteine + Ubiquinol (R12657, EC 2.1.1.64). Catalysed by 2-polyprenyl-6-hydroxyphenyl methylase / 3-demethylubiquinone-9 3-methyltransferase: NGK_2536.

Thiamine biosynthesis, prokaryotes, AIR (+ DXP/glycine) => TMP/TPP (module M00895, partly present):
Step 1: Sulfur-carrier protein <=> Adenylyl-[sulfur-carrier protein]. Reaction R07459. No gene is listed for this step.
Step 2: Adenylyl-[sulfur-carrier protein] <=> Thiocarboxy-[sulfur-carrier protein]. Reaction R07461. No gene is listed for this step.
Step 3: New starting compound: Glycine <=> Iminoglycine. Glycine + Oxygen <=> Iminoglycine + Hydrogen peroxide (R07463, EC 1.4.3.19). Catalysed by glycine oxidase: NGK_2230.
Step 4: 1-Deoxy-D-xylulose 5-phosphate + Iminoglycine + Thiocarboxy-[sulfur-carrier protein] <=> 2-[(2R,5Z)-2-Carboxy-4-methylthiazol-5(2H)-ylidene]ethyl phosphate. 1-Deoxy-D-xylulose 5-phosphate + Iminoglycine + Thiocarboxy-[sulfur-carrier protein] <=> 2-[(2R,5Z)-2-Carboxy-4-methylthiazol-5(2H)-ylidene]ethyl phosphate + Sulfur-carrier protein + 2 H2O (R10247, EC 2.8.1.10). Catalysed by thiazole synthase: NGK_2234.
Step 5: 2-[(2R,5Z)-2-Carboxy-4-methylthiazol-5(2H)-ylidene]ethyl phosphate <=> 2-(2-Carboxy-4-methylthiazol-5-yl)ethyl phosphate. Reaction R09977. No gene is listed for this step.
Step 6: New starting compound: Aminoimidazole ribotide <=> 4-Amino-2-methyl-5-(phosphooxymethyl)pyrimidine. Aminoimidazole ribotide + S-Adenosyl-L-methionine <=> 4-Amino-2-methyl-5-(phosphooxymethyl)pyrimidine + 5'-Deoxyadenosine + L-Methionine + Formate + CO (R03472, EC 4.1.99.17). Catalysed by phosphomethylpyrimidine synthase: NGK_2195.
Step 7: 4-Amino-2-methyl-5-(phosphooxymethyl)pyrimidine <=> 4-Amino-5-hydroxymethyl-2-methylpyrimidine diphosphate. ATP + 4-Amino-2-methyl-5-(phosphooxymethyl)pyrimidine <=> ADP + 4-Amino-5-hydroxymethyl-2-methylpyrimidine diphosphate (R04509, EC 2.7.4.7). Catalysed by hydroxymethylpyrimidine/phosphomethylpyrimidine kinase: NGK_2018.
Step 8: 4-Amino-5-hydroxymethyl-2-methylpyrimidine diphosphate + 2-(2-Carboxy-4-methylthiazol-5-yl)ethyl phosphate <=> Thiamin monophosphate. 4-Amino-5-hydroxymethyl-2-methylpyrimidine diphosphate + 2-(2-Carboxy-4-methylthiazol-5-yl)ethyl phosphate <=> Thiamin monophosphate + Diphosphate + CO2 (R10712, EC 2.5.1.3). Catalysed by thiamine-phosphate pyrophosphorylase: NGK_2231.
Step 9: Thiamin monophosphate <=> Thiamin diphosphate. ATP + Thiamin monophosphate <=> ADP + Thiamin diphosphate (R00617, EC 2.7.4.16). Catalysed by thiamine-monophosphate kinase: NGK_1873.

Pyridoxal phosphate biosynthesis, erythrose-4P => pyridoxal-P (module M00124, partly present):
Step 1: D-Erythrose 4-phosphate <=> 4-Phospho-D-erythronate. Reaction R01825. No gene is listed for this step.
Step 2: 4-Phospho-D-erythronate <=> 2-Oxo-3-hydroxy-4-phosphobutanoate. Reaction R04210. No gene is listed for this step.
Step 3: 2-Oxo-3-hydroxy-4-phosphobutanoate <=> O-Phospho-4-hydroxy-L-threonine. O-Phospho-4-hydroxy-L-threonine + 2-Oxoglutarate <=> 2-Oxo-3-hydroxy-4-phosphobutanoate + L-Glutamate (R05085, EC 2.6.1.52). Catalysed by phosphoserine aminotransferase: NGK_1500.
Step 4: O-Phospho-4-hydroxy-L-threonine <=> 2-Amino-3-oxo-4-phosphonooxybutyrate. O-Phospho-4-hydroxy-L-threonine + NAD+ <=> 2-Amino-3-oxo-4-phosphonooxybutyrate + NADH + H+ (R05681, EC 1.1.1.262). Catalysed by 4-hydroxythreonine-4-phosphate dehydrogenase: NGK_2488.
Step 5: 2-Amino-3-oxo-4-phosphonooxybutyrate <=> 3-Amino-2-oxopropyl phosphate. 2-Amino-3-oxo-4-phosphonooxybutyrate <=> 3-Amino-2-oxopropyl phosphate + CO2 (R07406, EC 1.1.1.262). Catalysed by 4-hydroxythreonine-4-phosphate dehydrogenase: NGK_2488.
Step 6: 3-Amino-2-oxopropyl phosphate <=> Pyridoxine phosphate. 3-Amino-2-oxopropyl phosphate + 1-Deoxy-D-xylulose 5-phosphate <=> Pyridoxine phosphate + Orthophosphate + 2 H2O (R05838, EC 2.6.99.2). Catalysed by pyridoxine 5-phosphate synthase: NGK_1790.
Step 7: Pyridoxine phosphate <=> Pyridoxal phosphate. Pyridoxine phosphate + Oxygen <=> Hydrogen peroxide + Pyridoxal phosphate (R00278, EC 1.4.3.5). Catalysed by pyridoxamine 5'-phosphate oxidase: NGK_1250.

Pantothenate biosynthesis, valine/L-aspartate => pantothenate (module M00119, partly present):
Step 1: L-Valine <=> 3-Methyl-2-oxobutanoic acid. Reaction R01214 (NGK_2052), as in step 5 of module M00019.
Step 2: 3-Methyl-2-oxobutanoic acid <=> 2-Dehydropantoate. 5,10-Methylenetetrahydrofolate + 3-Methyl-2-oxobutanoic acid + H2O <=> Tetrahydrofolate + 2-Dehydropantoate (R01226, EC 2.1.2.11). Catalysed by 3-methyl-2-oxobutanoate hydroxymethyltransferase: NGK_0605.
Step 3: 2-Dehydropantoate <=> (R)-Pantoate. Reaction R02472. No gene is listed for this step.
Step 4: New starting compound: L-Aspartate <=> beta-Alanine. L-Aspartate <=> beta-Alanine + CO2 (R00489, EC 4.1.1.11). Catalysed by aspartate 1-decarboxylase: NGK_1295.
Step 5: (R)-Pantoate + beta-Alanine <=> Pantothenate. ATP + (R)-Pantoate + beta-Alanine <=> AMP + Diphosphate + Pantothenate (R02473, EC 6.3.2.1). Catalysed by pantoate--beta-alanine ligase: NGK_0607.

Denitrification, nitrate => nitrogen (module M00529, partly present):
Step 1: Nitrate <=> Nitrite. Reaction R00798. No gene is listed for this step.
Step 2: Nitrite <=> Nitric oxide. Nitric oxide + H2O + Ferricytochrome c <=> Nitrite + Ferrocytochrome c + H+ (R00783, EC 1.7.2.1). Catalysed by nitrite reductase (NO-forming): NGK_1490. Alternatively: Nitric oxide + H2O + Oxidized azurin <=> Nitrite + Reduced azurin + H+ (R00785, EC 1.7.2.1). Catalysed by nitrite reductase (NO-forming): NGK_1490.
Step 3: Nitric oxide <=> Nitrous oxide. 2 Nitric oxide + 2 Ferrocytochrome c + 2 H+ <=> Nitrous oxide + 2 Ferricytochrome c + H2O (R00294, EC 1.7.2.5). Catalysed by nitric oxide reductase subunit B: NGK_1489.
Step 4: Nitrous oxide <=> Nitrogen. Nitrogen + 2 Ferricytochrome c + H2O <=> Nitrous oxide + 2 Ferrocytochrome c + 2 H+ (R02804, EC 1.7.2.4). Catalysed by nitrous-oxide reductase: NGK_1652.

Adenine ribonucleotide degradation, AMP => Urate (module M00958, partly present):
Step 1: AMP <=> IMP. Reaction R00181. No gene is listed for this step.
Step 2: IMP <=> Inosine. IMP + H2O <=> Inosine + Orthophosphate (R01126, EC 3.1.3.5). Catalysed by 5'/3'-nucleotidase: NGK_0724.
Step 3: From the substrate of step 1: AMP <=> Adenosine. AMP + H2O <=> Adenosine + Orthophosphate (R00183, EC 3.1.3.5). Catalysed by 5'/3'-nucleotidase: NGK_0724.
Step 4: Adenosine <=> Inosine. Adenosine + H2O <=> Inosine + Ammonia (R01560, EC 3.5.4.4). Catalysed by purine-nucleoside/S-methyl-5'-thioadenosine phosphorylase / adenosine deaminase: NGK_0428.
Step 5: Inosine <=> Hypoxanthine. Inosine + Orthophosphate <=> Hypoxanthine + alpha-D-Ribose 1-phosphate (R01863, EC 2.4.2.1). Catalysed by purine-nucleoside/S-methyl-5'-thioadenosine phosphorylase / adenosine deaminase: NGK_0428.
Step 6: Hypoxanthine <=> Xanthine. Reaction R01768 or R01769. No gene is listed for this step.
Step 7: Xanthine <=> Urate. Reaction R02103 or R02107. No gene is listed for this step.

Polyamine biosynthesis, arginine => agmatine => putrescine => spermidine (module M00133, partly present):
Step 1: L-Arginine <=> Agmatine. L-Arginine <=> Agmatine + CO2 (R00566, EC 4.1.1.19). Catalysed by arginine decarboxylase: NGK_1759.
Step 2: Agmatine <=> Putrescine. Agmatine + H2O <=> Putrescine + Urea (R01157, EC 3.5.3.11). Catalysed by agmatinase: NGK_1758.
Step 3: New starting compound: S-Adenosyl-L-methionine <=> S-Adenosylmethioninamine. Reaction R00178. No gene is listed for this step.
Step 4: S-Adenosylmethioninamine + Putrescine <=> Spermidine. S-Adenosylmethioninamine + Putrescine <=> 5'-Methylthioadenosine + Spermidine (R01920, EC 2.5.1.16). Catalysed by spermidine synthase: NGK_0604.

Isoleucine biosynthesis, pyruvate => 2-oxobutanoate (module M00535, partly present):
Step 1: Pyruvate <=> (R)-2-Methylmalate. Reaction R07399. No gene is listed for this step.
Step 2: (R)-2-Methylmalate <=> 2-Methylmaleate. (R)-2-Methylmalate <=> 2-Methylmaleate + H2O (R03896, EC 4.2.1.35). Catalysed by 3-isopropylmalate/(R)-2-methylmalate dehydratase large subunit: NGK_1227; 3-isopropylmalate/(R)-2-methylmalate dehydratase small subunit: NGK_1229.
Step 3: 2-Methylmaleate <=> D-erythro-3-Methylmalate. 2-Methylmaleate + H2O <=> D-erythro-3-Methylmalate (R03898, EC 4.2.1.35). Catalysed by 3-isopropylmalate/(R)-2-methylmalate dehydratase large subunit: NGK_1227; 3-isopropylmalate/(R)-2-methylmalate dehydratase small subunit: NGK_1229.
Step 4: D-erythro-3-Methylmalate <=> 2-Oxobutanoate. 2-Oxobutanoate + CO2 + NADH + H+ <=> D-erythro-3-Methylmalate + NAD+ (R00994, EC 1.1.1.85). Catalysed by 3-isopropylmalate dehydrogenase: NGK_1232.
